Biosynthesis of unsaturated fatty acids in Gardnerella vaginalis (strain 409-05)
Subsystem of Path2Models BMID000000140831, a genome-scale metabolic model of Gardnerella vaginalis (strain 409-05). It holds 5 reactions and 2 genes.
The model assigns no subsystems; reactions are grouped by the KEGG pathway of their KEGG reaction, so a group may be only a fragment of its pathway. Arrows are two-way because the pipeline did not curate directions.

reaction | equation | compartment | EC | gene rule | PMID
R07762 | CO(2) + 3-Oxostearoyl-[acp] + holo-[acyl-carrier protein] ⇌ carboxyacetyl-[acyl-carrier protein] + palmitoyl-[acyl-carrier protein] | intracellular | 2.3.1.179, 2.3.1.199, 2.3.1.41 | HMPREF0424_1197 | -
R07763 | H(+) + 3-Oxostearoyl-[acp] + NADPH ⇌ 3-Hydroxyoctadecanoyl-[acp] + NADP(+) | intracellular | 1.1.1.100 | HMPREF0424_1197 | -
R07764 | H2O + (2E)-Octadecenoyl-[acp] ⇌ 3-Hydroxyoctadecanoyl-[acp] | intracellular | 4.2.1.134 | HMPREF0424_1197 | -
R07765 | H(+) + NADH(2-) + (2E)-Octadecenoyl-[acp] ⇌ Octadecanoyl-[acyl-carrier protein] + NAD(+) | intracellular | 1.3.1.93 | HMPREF0424_1197 | -
Palmitoyl-CoA hydrolase | H2O + palmitoyl-CoA ⇌ H(+) + palmitate + CoA | intracellular | 3.1.2.2, 3.1.2.22 | HMPREF0424_0949 | -

Genes: HMPREF0424_1197, HMPREF0424_0949